1352.14893 (emmamglass/ProbioticsAndWomensHealth): Fatty acid biosynthesis
Organism: an organism or community that the file does not name
41 reactions and 14 genes.
The model file names no subsystems; reactions are grouped by the subsystem or pathway that their identifiers have in BiGG, VMH, KEGG or MetaCyc, so a group may be only a fragment of its pathway.
Gene identifiers with a prefix, such as efc:EFAU004_00167, appear to be sequence matches in KEGG and can belong to other species.

reaction | equation | compartment | EC | gene rule | PMID
(3R)-3-Hydroxypalmitoyl-[acyl-carrier-protein]:NADP+ oxidoreductase | R-3-hydroxypalmitoyl-acyl-carrierprotein- + NADP + 2 H+ <=> 3-oxohexadecanoyl-acp + NADPH | cytosol | 1.1.1.100, 2.3.1.85, 2.3.1.86 | efc:EFAU004_00167 or efc:EFAU004_01321 or ppla:BBI15_04045 or mpli:E1742_00135 | -
3-oxoacyl-[acyl-carrier-protein] synthase | Myristoyl-ACP + Malonyl-acyl-carrierprotein- <=> CO2 + 3-oxohexadecanoyl-acp + ACP | cytosol | 2.3.1.179, 2.3.1.180, 2.3.1.41 | efc:EFAU004_01320 | -
3-oxo-hexanoyl-[acyl-carrier protein] synthase | Malonyl-acyl-carrierprotein- + Butyryl-ACP <=> CO2 + 3-Oxohexanoyl-[acp] + ACP | cytosol | 2.3.1.179, 2.3.1.180, 2.3.1.41 | efc:EFAU004_01320 | -
3-Hydroxyhexanoyl-[Acyl-Carrier Protein] Reductase | D-3-Hydroxyhexanoyl-[acp] + NADP <=> 3-Oxohexanoyl-[acp] + NADPH | cytosol | 1.1.1.100, 2.3.1.85, 2.3.1.86 | efc:EFAU004_00167 or efc:EFAU004_01321 or ppla:BBI15_04045 or mpli:E1742_00135 | -
3-oxo-decanoyl-[acyl-carrier protein] synthase | Octanoyl-ACP + Malonyl-acyl-carrierprotein- <=> CO2 + 3-oxodecanoyl-acp + ACP | cytosol | 2.3.1.179, 2.3.1.180, 2.3.1.41 | efc:EFAU004_01320 | -
(3R)-3-Hydroxydecanoyl-[acyl-carrier-protein]:NADP+ oxidoreductase | (R)-3-Hydroxydecanoyl-[acyl-carrier protein] + NADP <=> 3-oxodecanoyl-acp + NADPH + H+ | cytosol | 1.1.1.100, 2.3.1.85, 2.3.1.86 | efc:EFAU004_00167 or efc:EFAU004_01321 or ppla:BBI15_04045 or mpli:E1742_00135 | -
Beta-Ketoacyl-Acp Synthetase | Dodecanoyl-ACP + Malonyl-acyl-carrierprotein- <=> CO2 + 3-oxotetradecanoyl-acp + ACP | cytosol | 2.3.1.179, 2.3.1.180, 2.3.1.41 | efc:EFAU004_01320 | -
3-Oxo-Meristoyl-[Acyl-Carrier Protein] Reductase | HMA + NADP <=> 3-oxotetradecanoyl-acp + NADPH | cytosol | 1.1.1.100, 2.3.1.85, 2.3.1.86 | efc:EFAU004_00167 or efc:EFAU004_01321 or ppla:BBI15_04045 or mpli:E1742_00135 | -
3-oxo-octanoyl-[acyl-carrier protein] synthase | H+ + Hexanoyl-ACP + Malonyl-acyl-carrierprotein- <=> CO2 + 3-oxooctanoyl-acp + ACP | cytosol | 2.3.1.179, 2.3.1.180, 2.3.1.41 | efc:EFAU004_01320 | -
(3R)-3-Hydroxyoctanoyl-[acyl-carrier-protein]:NADP+ oxidoreductase | (R)-3-Hydroxyoctanoyl-[acyl-carrier protein] + NADP <=> 3-oxooctanoyl-acp + NADPH + H+ | cytosol | 1.1.1.100, 2.3.1.85, 2.3.1.86 | efc:EFAU004_00167 or efc:EFAU004_01321 or ppla:BBI15_04045 or mpli:E1742_00135 | -
Acetoacetyl-[Acyl-Carrier Protein] Synthase | Acetyl-ACP + Malonyl-acyl-carrierprotein- <=> CO2 + Acetoacetyl-ACP + ACP | cytosol | 2.3.1.179, 2.3.1.180, 2.3.1.41 | efc:EFAU004_01320 | -
(3R)-3-Hydroxybutanoyl-[acyl-carrier protein]:NADP+ oxidoreductase | (R)-3-Hydroxybutanoyl-[acyl-carrier protein] + NADP <=> Acetoacetyl-ACP + NADPH | cytosol | 1.1.1.100, 2.3.1.85, 2.3.1.86 | efc:EFAU004_00167 or efc:EFAU004_01321 or ppla:BBI15_04045 or mpli:E1742_00135 | -
3-oxo-dodecanoyl-[acyl-carrier protein] synthase | Decanoyl-ACP + Malonyl-acyl-carrierprotein- <=> CO2 + 3-oxododecanoyl-acp + ACP | cytosol | 2.3.1.179, 2.3.1.180, 2.3.1.41 | efc:EFAU004_01320 | -
3-Oxo-Dodecanoyl-[Acyl-Carrier Protein] Reductase | D-3-Hydroxydodecanoyl-[acp] + NADP <=> 3-oxododecanoyl-acp + NADPH | cytosol | 1.1.1.100, 2.3.1.85, 2.3.1.86 | efc:EFAU004_00167 or efc:EFAU004_01321 or ppla:BBI15_04045 or mpli:E1742_00135 | -
3-Oxoacyl-[Acyl-Carrier-Protein] Synthase Homolog | H+ + hexadecanoyl-acp + Malonyl-acyl-carrierprotein- <=> 3-Oxostearoyl-[acp] + CO2 + ACP | cytosol | 2.3.1.-, 2.3.1.179, 2.3.1.41 | efc:EFAU004_01320 | -
FabD | H+ + Malonyl-CoA + ACP <=> CoA + Malonyl-acyl-carrierprotein- | cytosol | 2.3.1.39, 2.3.1.85, 2.3.1.86 | efc:EFAU004_01322 | -
Fatty-Acyl-Acp Hydrolase (N-C8:0) | H2O + Octanoyl-ACP <=> octanoate + H+ + ACP | cytosol | 3.1.2.-, 3.1.2.14 | efc:EFAU004_02212 | -
Fatty-Acyl-Acp Hydrolase (N-C10:0) | H2O + Decanoyl-ACP <=> Decanoate + H+ + ACP | cytosol | 3.1.2.-, 3.1.2.14 | efc:EFAU004_02212 | -
3.1.2.21-RXN | H2O + Dodecanoyl-ACP <=> ddca + H+ + ACP | cytosol | 3.1.2.14, 3.1.2.21 | efc:EFAU004_02212 | -
ACCOACr | ATP + Acetyl-CoA + H2CO3 => Malonyl-CoA + ADP + Phosphate + H+ | cytosol | 6.4.1.2 | efc:EFAU004_01315 or efc:EFAU004_01316 or efc:EFAU004_01319 or efc:EFAU004_01317 | -
Fatty-Acid Synthase | (R)-3-Hydroxyoctanoyl-[acyl-carrier protein] <=> (2E)-Octenoyl-[acp] + H2O | cytosol | 2.3.1.85, 2.3.1.86, 4.2.1.58 | efc:EFAU004_01318 or efc:EFAU004_01025 | -
Enoyl-[Acyl-Carrier-Protein] Reductase (Nadph) (N-C8:0) | NADPH + H+ + (2E)-Octenoyl-[acp] <=> Octanoyl-ACP + NADP | cytosol | 1.3.1.10, 1.3.1.39, 2.3.1.85 | efc:EFAU004_01026 | -
Trans Oct-2-Enoyl-[Acp] Reductase | NAD + Octanoyl-ACP <=> NADH + H+ + (2E)-Octenoyl-[acp] | cytosol | 1.3.1.9, 2.3.1.86 | efc:EFAU004_01026 | -
Fatty-Acid Synthase | D-3-Hydroxyhexanoyl-[acp] <=> (2E)-Hexenoyl-[acp] + H2O | cytosol | 2.3.1.85, 2.3.1.86, 4.2.1.58 | efc:EFAU004_01318 or efc:EFAU004_01025 | -
Enoyl-[Acyl-Carrier-Protein] Reductase (Nadph) (N-C6:0) | NADPH + H+ + (2E)-Hexenoyl-[acp] <=> Hexanoyl-ACP + NADP | cytosol | 1.3.1.10, 1.3.1.39, 2.3.1.85 | efc:EFAU004_01026 | -
Trans Hex-2-Enoyl-[Acp]-Reductase | NAD + Hexanoyl-ACP <=> NADH + H+ + (2E)-Hexenoyl-[acp] | cytosol | 1.3.1.9, 2.3.1.86 | efc:EFAU004_01026 | -
Fatty-Acid Synthase | (R)-3-Hydroxydecanoyl-[acyl-carrier protein] <=> (2E)-Decenoyl-[acp] + H2O + H+ | cytosol | 2.3.1.85, 2.3.1.86, 4.2.1.58 | efc:EFAU004_01318 or efc:EFAU004_01025 | -
2enoyl-acp reductase (c10:0) | Decanoyl-ACP + NAD <=> NADH + 2 H+ + (2E)-Decenoyl-[acp] | cytosol | 1.3.1.9, 2.3.1.86 | efc:EFAU004_01026 | -
Enoyl-[Acyl-Carrier-Protein] Reductase (Nadph) (N-C10:0) | NADPH + 2 H+ + (2E)-Decenoyl-[acp] <=> NADP + Decanoyl-ACP | cytosol | 1.3.1.10, 2.3.1.85 | efc:EFAU004_01026 | -
Crotonoyl-[Acyl-Carrier-Protein] Hydratase | (R)-3-Hydroxybutanoyl-[acyl-carrier protein] <=> But-2-enoyl-[acyl-carrier protein] + H2O | cytosol | 4.2.1.58 | efc:EFAU004_01318 or efc:EFAU004_01025 | -
2enoyl-acp reductase (c4:0) | Butyryl-ACP + NAD <=> NADH + 2 H+ + But-2-enoyl-[acyl-carrier protein] | cytosol | 1.3.1.9, 2.3.1.86 | efc:EFAU004_01026 | -
Enoyl-[Acyl-Carrier-Protein] Reductase (Nadph) (N-C4:0) | NADPH + 2 H+ + But-2-enoyl-[acyl-carrier protein] <=> NADP + Butyryl-ACP | cytosol | 1.3.1.10 | efc:EFAU004_01026 | -
Fatty-Acid Synthase | D-3-Hydroxydodecanoyl-[acp] <=> (2E)-Dodecenoyl-[acp] + H2O | cytosol | 2.3.1.85, 2.3.1.86, 4.2.1.58 | efc:EFAU004_01318 or efc:EFAU004_01025 | -
Trans Dodec-2-Enoyl-[Acp] Reductase | Dodecanoyl-ACP + NAD <=> NADH + 2 H+ + (2E)-Dodecenoyl-[acp] | cytosol | 1.3.1.9, 2.3.1.86 | efc:EFAU004_01026 | -
Enoyl-[Acyl-Carrier-Protein] Reductase (Nadph) (N-C12:0) | NADPH + 2 H+ + (2E)-Dodecenoyl-[acp] <=> NADP + Dodecanoyl-ACP | cytosol | 1.3.1.10, 1.3.1.39, 2.3.1.85 | efc:EFAU004_01026 | -
Fatty-Acid Synthase | HMA <=> (2E)-Tetradecenoyl-[acp] + H2O | cytosol | 2.3.1.85, 2.3.1.86, 4.2.1.59 | efc:EFAU004_01318 or efc:EFAU004_01025 | -
C-acyltransferase(decarboxylating, oxoacyl- and enoyl-reducing) | Myristoyl-ACP + NAD <=> NADH + 2 H+ + (2E)-Tetradecenoyl-[acp] | cytosol | 1.3.1.9, 2.3.1.86 | efc:EFAU004_01026 | -
C-acyltransferase(decarboxylating, oxoacyl- and enoyl-reducing and | NADP + Myristoyl-ACP <=> NADPH + 2 H+ + (2E)-Tetradecenoyl-[acp] | cytosol | 1.3.1.10, 2.3.1.85 | efc:EFAU004_01026 | -
Fatty-Acid Synthase | 2 H+ + R-3-hydroxypalmitoyl-acyl-carrierprotein- <=> (2E)-Hexadecenoyl-[acp] + H2O | cytosol | 2.3.1.85, 2.3.1.86, 4.2.1.61 | efc:EFAU004_01318 or efc:EFAU004_01025 | -
Hexadecanoyl-[Acyl-Carrier Protein:Malonyl-Coa | NADPH + H+ + (2E)-Hexadecenoyl-[acp] <=> hexadecanoyl-acp + NADP | cytosol | 1.3.1.10, 2.3.1.85 | efc:EFAU004_01026 | -
2enoyl-acp reductase (c16:0) | NAD + hexadecanoyl-acp <=> NADH + H+ + (2E)-Hexadecenoyl-[acp] | cytosol | 1.3.1.9, 2.3.1.86 | efc:EFAU004_01026 | -